Citrate cycle (TCA cycle) in Streptococcus pyogenes serotype M5 (strain Manfredo)
Subsystem of Path2Models BMID000000141236, a genome-scale metabolic model of Streptococcus pyogenes serotype M5 (strain Manfredo). It holds 15 reactions and 12 genes.
The model assigns no subsystems; reactions are grouped by the KEGG pathway of their KEGG reaction, so a group may be only a fragment of its pathway. Arrows are two-way because the pipeline did not curate directions.

1. pyruvate:thiamin diphosphate acetaldehydetransferase (decarboxylating), EC 1.2.4.1, 2.2.1.6, 4.1.1.1
   H(+) + H(+) + pyruvate + Thiamine diphosphate <=> CO(2) + 2-Hydroxyethyl-ThPP  (intracellular)
   Genes: SpyM51007 or SpyM51008 or SpyM51004 or SpyM51006
   KEGG R00014

2. R03270, EC 1.2.4.1
   H(+) + [Dihydrolipoyllysine-residue acetyltransferase] S-acetyldihydrolipoyllysine + Thiamine diphosphate <=> 2-Hydroxyethyl-ThPP + Enzyme N6-(lipoyl)lysine  (intracellular)
   Genes: SpyM51007 or SpyM51008 or SpyM51004 or SpyM51006
   KEGG R03270

3. enzyme N6-(dihydrolipoyl)lysine:NAD+ oxidoreductase, EC 1.8.1.4
   H(+) + NADH(2-) + Enzyme N6-(lipoyl)lysine <=> dihydrolipoylprotein + NAD(+)  (intracellular)
   Genes: SpyM51004 or SpyM51006 or SpyM51007 or SpyM51008
   KEGG R07618

4. acetyl-CoA:enzyme N6-(dihydrolipoyl)lysine S-acetyltransferase, EC 2.3.1.12
   dihydrolipoylprotein + acetyl-CoA(4-) <=> CoA + [Dihydrolipoyllysine-residue acetyltransferase] S-acetyldihydrolipoyllysine  (intracellular)
   Genes: SpyM51006 or SpyM51004 or SpyM51007 or SpyM51008
   KEGG R02569

5. succinyl-CoA:enzyme N6-(dihydrolipoyl)lysine S-succinyltransferase, EC 2.3.1.61
   dihydrolipoylprotein + succinyl-CoA(5-) <=> CoA + [Dihydrolipoyllysine-residue succinyltransferase] S-succinyldihydrolipoyllysine  (intracellular)
   Genes: SpyM51004
   KEGG R02570

6. R03316, EC 1.2.4.2
   [Dihydrolipoyllysine-residue succinyltransferase] S-succinyldihydrolipoyllysine + Thiamine diphosphate <=> 3-Carboxy-1-hydroxypropyl-ThPP + Enzyme N6-(lipoyl)lysine  (intracellular)
   Genes: SpyM51004
   KEGG R03316

7. R00621, EC 1.2.4.2
   2 H(+) + 2-oxoglutarate + Thiamine diphosphate <=> CO(2) + 3-Carboxy-1-hydroxypropyl-ThPP  (intracellular)
   Genes: SpyM51004
   KEGG R00621

8. pyruvate:ferredoxin 2-oxidoreductase (CoA-acetylating), EC 1.2.7.-, 1.2.7.1
   H(+) + CO(2) + reduced ferredoxin + acetyl-CoA(4-) <=> CoA + oxidized ferredoxin + pyruvate  (intracellular)
   Genes: SpyM50281 or SpyM51004 or SpyM51006 or SpyM51007 or SpyM51008 or SpyM51706
   KEGG R01196

9. 2-oxoglutarate:ferredoxin oxidoreductase (decarboxylating), EC 1.2.7.3
   2 H(+) + CO(2) + 2 reduced ferredoxin + succinyl-CoA(5-) <=> CoA + 2 oxidized ferredoxin + 2-oxoglutarate  (intracellular)
   Genes: SpyM51004
   KEGG R01197

10. Pyruvate:carbon-dioxide ligase (ADP-forming), EC 6.4.1.1
   pyruvate + ATP + bicarbonate <=> H(+) + oxaloacetate + ADP + phosphate  (intracellular)
   Genes: SpyM50888 or SpyM50903
   KEGG R00344

11. ATP:oxaloacetate carboxy-lyase (transphosphorylating;phosphoenolpyruvate-forming), EC 4.1.1.49
   CO(2) + ADP + phosphoenolpyruvate <=> ATP + oxaloacetate  (intracellular)
   Genes: SpyM51358
   KEGG R00341

12. GTP:oxaloacetate carboxy-lyase (adding GTP;phosphoenolpyruvate-forming), EC 4.1.1.32
   H(+) + oxaloacetate + GTP <=> CO(2) + GDP(2-) + phosphoenolpyruvate  (intracellular)
   Genes: SpyM51358
   KEGG R00431

13. ITP:oxaloacetate carboxy-lyase (adding ITP; phosphoenolpyruvate-forming), EC 4.1.1.32, 4.1.1.49
   H(+) + CO(2) + phosphoenolpyruvate + IDP <=> ITP(3-) + oxaloacetate  (intracellular)
   Genes: SpyM51358
   KEGG R00726

14. acetyl-CoA:oxaloacetate C-acetyltransferase (thioester-hydrolysing), EC 2.3.3.1, 2.3.3.3, 4.1.3.7
   H2O + acetyl-CoA(4-) + oxaloacetate <=> H(+) + CoA + citrate  (intracellular)
   Genes: SpyM50890 or SpyM50891 or SpyM50892
   KEGG R00351

15. acetyl-CoA:oxaloacetate C-acetyltransferase [(pro-S)-carboxymethyl-forming, ADP-phosphorylating], EC 2.3.3.8, 4.1.3.6
   CoA + citrate + ATP <=> acetyl-CoA(4-) + oxaloacetate + ADP + phosphate  (intracellular)
   Genes: SpyM50890 or SpyM50891 or SpyM50892
   KEGG R00352

Genes: SpyM51007, SpyM51008, SpyM51004, SpyM51006, SpyM50281, SpyM51706, SpyM51358, SpyM50888, SpyM50903, SpyM50890, SpyM50891, SpyM50892